O-glycan metabolism in Mus musculus
Subsystem of Mus musculus (SchroederLabWSU/ecMMU1868-TPS), a genome-scale metabolic model of Mus musculus. It holds 30 reactions and 22 genes.

- Protein-Linked Serine Or Threonine Residue (O-Glycosylation Site) [Golgi] + 5.80585 prot_A2ANU2 [cytoplasm] + Uridine-5'-Diphosphate-N-Acetyl-D-Galactosamine [Golgi] -> Tn Antigen [Golgi] + H+ [Golgi] + Uridine Diphosphate [Golgi]. GalNAc transferase, Golgi apparatus, encoded by Galnt12.
- Tn Antigen [Golgi] + 174658 prot_Q3USF0 [cytoplasm] + Uridine-5'-Diphosphate-N-Acetyl-Alpha-D-Glucosamine [Golgi] -> Core 3 [Golgi] + H+ [Golgi] + Uridine Diphosphate [Golgi]. Core 3 beta-GlcNAc-transferase, Golgi apparatus (EC 2.4.1.147), encoded by B3gnt6.
- Core 3 [Golgi] + 191.689 prot_Q5JCT0 [cytoplasm] + Uridine-5'-Diphosphate-N-Acetyl-Alpha-D-Glucosamine [Golgi] -> Core 4 [Golgi] + H+ [Golgi] + Uridine Diphosphate [Golgi]. Core 4 beta6-GalNAc-transferase, Golgi apparatus (EC 2.4.1.148), encoded by Gcnt3.
- Tn Antigen [Golgi] + 0.912804 prot_standard [cytoplasm] + Uridine-5'-Diphosphate-N-Acetyl-D-Galactosamine [Golgi] -> Core 5 [Golgi] + H+ [Golgi] + Uridine Diphosphate [Golgi]. Core 5 alpha-GalNAc-transferase, Golgi apparatus, no gene assigned.
- Tn Antigen [Golgi] + 21375.5 prot_Q09324 [cytoplasm] + Uridine-5'-Diphosphate-N-Acetyl-Alpha-D-Glucosamine [Golgi] -> Core 6 [Golgi] + H+ [Golgi] + Uridine Diphosphate [Golgi]. Core 6 beta-GlcNAc-transferase A, Golgi apparatus, encoded by Gcnt1.
- Core 6 [Golgi] + 0.912804 prot_standard [cytoplasm] + Uridine-5'-Diphosphate-D-Galactose [Golgi] -> F1Alpha [Golgi] + H+ [Golgi] + Uridine Diphosphate [Golgi]. N-acetylgalactosamine 4-beta-galactosyltransferase, Golgi apparatus, no gene assigned.
- Tn Antigen [Golgi] + 0.912804 prot_standard [cytoplasm] + Uridine-5'-Diphosphate-N-Acetyl-D-Galactosamine [Golgi] -> Core 7 [Golgi] + H+ [Golgi] + Uridine Diphosphate [Golgi]. Core 7 alpha-GalNAc-transferase, Golgi apparatus, no gene assigned.
- Tn Antigen [Golgi] + 0.912804 prot_standard [cytoplasm] + Uridine-5'-Diphosphate-D-Galactose [Golgi] -> Core 8 [Golgi] + H+ [Golgi] + Uridine Diphosphate [Golgi]. N-acetylgalactosamine 3-alpha-galactosyltransferase, Golgi apparatus, no gene assigned.
- Tn Antigen [Golgi] + 2.44713 prot_Q9JJ06 [cytoplasm] + Uridine-5'-Diphosphate-D-Galactose [Golgi] -> T-Antigen (Core 1) [Golgi] + H+ [Golgi] + Uridine Diphosphate [Golgi]. N-acetylgalactosamine 3-beta-galactosyltransferase, Golgi apparatus (EC 2.4.1.122), encoded by C1galt1.
- T-Antigen (Core 1) [Golgi] + 136.375 prot_Q14BT6 [cytoplasm] + Uridine-5'-Diphosphate-N-Acetyl-Alpha-D-Glucosamine [Golgi] -> GlcNac-Alpha-1,4-Core 1 [Golgi] + H+ [Golgi] + Uridine Diphosphate [Golgi]. Alpha 1,4-N-acetylglucosaminyltransferase, Golgi apparatus, encoded by A4gnt.
- T-Antigen (Core 1) [Golgi] + 191.689 prot_Q5JCT0 [cytoplasm] + Uridine-5'-Diphosphate-N-Acetyl-Alpha-D-Glucosamine [Golgi] -> Core 2 [Golgi] + H+ [Golgi] + Uridine Diphosphate [Golgi]. Core 2 acetylglucosaminyltransferase, Golgi apparatus (EC 2.4.1.102), encoded by Gcnt3.
- Core 2 [Golgi] + 136.375 prot_Q14BT6 [cytoplasm] + Uridine-5'-Diphosphate-N-Acetyl-Alpha-D-Glucosamine [Golgi] -> GlcNac-Alpha-1,4-Core 2 [Golgi] + H+ [Golgi] + Uridine Diphosphate [Golgi]. Alpha 1,4-N-acetylglucosaminyltransferase, Golgi apparatus, encoded by A4gnt.
- T-Antigen (Core 1) [Golgi] + 21375.5 prot_Q09324 [cytoplasm] + Uridine-5'-Diphosphate-N-Acetyl-Alpha-D-Glucosamine [Golgi] -> Core 2 [Golgi] + H+ [Golgi] + Uridine Diphosphate [Golgi]. Core 2 acetylglucosaminyltransferase, Golgi apparatus (EC 2.4.1.102), encoded by Gcnt1.
- T-Antigen (Core 1) [Golgi] + 22659.1 prot_E9Q649 [cytoplasm] + Uridine-5'-Diphosphate-N-Acetyl-Alpha-D-Glucosamine [Golgi] -> Core 2 [Golgi] + H+ [Golgi] + Uridine Diphosphate [Golgi]. Core 2 acetylglucosaminyltransferase, Golgi apparatus (EC 2.4.1.102), encoded by Gcnt4.
- T-Antigen (Core 1) [Golgi] + Cytidine-5'-Monophosphate-N-Acetyl-Beta-Neuraminate [Golgi] + 0.229463 prot_P54751 [cytoplasm] -> Cytidine 5'-Monophosphate [Golgi] + H+ [Golgi] + Sialyl-T Antigen [Golgi]. Beta-galactoside alpha-2,3-sialyltransferase (T antigen), encoded by St3gal1.
- Cytidine-5'-Monophosphate-N-Acetyl-Beta-Neuraminate [Golgi] + 0.356671 prot_Q9QZ39 [cytoplasm] + Sialyl-T Antigen [Golgi] -> Cytidine 5'-Monophosphate [Golgi] + Disialyl-T Antigen [Golgi] + H+ [Golgi]. Alpha-N-acetylgalactosaminide alpha-2,6-sialyltransferase, encoded by St6galnac1.
- Tn Antigen [Golgi] + Cytidine-5'-Monophosphate-N-Acetyl-Beta-Neuraminate [Golgi] + 4.32357 prot_Q9QZ39 [cytoplasm] -> Cytidine 5'-Monophosphate [Golgi] + H+ [Golgi] + Sialyl-Tn Antigen [Golgi]. Alpha-N-acetylgalactosaminide alpha-2,6-sialyltransferase (EC 2.4.99.3), encoded by St6galnac1.
- Protein-Linked Serine Or Threonine Residue (O-Glycosylation Site) [Golgi] + 213.062 prot_Q3UA32 [cytoplasm] + Uridine-5'-Diphosphate-N-Acetyl-D-Galactosamine [Golgi] -> Tn Antigen [Golgi] + H+ [Golgi] + Uridine Diphosphate [Golgi]. GalNAc transferase, Golgi apparatus, encoded by Galnt2.
- Protein-Linked Serine Or Threonine Residue (O-Glycosylation Site) [Golgi] + 6.03738 prot_Q80VA0 [cytoplasm] + Uridine-5'-Diphosphate-N-Acetyl-D-Galactosamine [Golgi] -> Tn Antigen [Golgi] + H+ [Golgi] + Uridine Diphosphate [Golgi]. GalNAc transferase, Golgi apparatus, encoded by Galnt7.
- Protein-Linked Serine Or Threonine Residue (O-Glycosylation Site) [Golgi] + 222.354 prot_Q08EC9 [cytoplasm] + Uridine-5'-Diphosphate-N-Acetyl-D-Galactosamine [Golgi] -> Tn Antigen [Golgi] + H+ [Golgi] + Uridine Diphosphate [Golgi]. GalNAc transferase, Golgi apparatus, encoded by Galnt14.
- Protein-Linked Serine Or Threonine Residue (O-Glycosylation Site) [Golgi] + 0.932073 prot_D3YUC2 [cytoplasm] + Uridine-5'-Diphosphate-N-Acetyl-D-Galactosamine [Golgi] -> Tn Antigen [Golgi] + H+ [Golgi] + Uridine Diphosphate [Golgi]. GalNAc transferase, Golgi apparatus, encoded by Galnt11.
- Protein-Linked Serine Or Threonine Residue (O-Glycosylation Site) [Golgi] + 5.8383 prot_P70419 [cytoplasm] + Uridine-5'-Diphosphate-N-Acetyl-D-Galactosamine [Golgi] -> Tn Antigen [Golgi] + H+ [Golgi] + Uridine Diphosphate [Golgi]. GalNAc transferase, Golgi apparatus, encoded by Galnt3.
- Protein-Linked Serine Or Threonine Residue (O-Glycosylation Site) [Golgi] + 1.27609 prot_E9PVK6 [cytoplasm] + Uridine-5'-Diphosphate-N-Acetyl-D-Galactosamine [Golgi] -> Tn Antigen [Golgi] + H+ [Golgi] + Uridine Diphosphate [Golgi]. GalNAc transferase, Golgi apparatus, encoded by Galnt1.
- Protein-Linked Serine Or Threonine Residue (O-Glycosylation Site) [Golgi] + 2.79097 prot_A0A0G2JGP7 [cytoplasm] + Uridine-5'-Diphosphate-N-Acetyl-D-Galactosamine [Golgi] -> Tn Antigen [Golgi] + H+ [Golgi] + Uridine Diphosphate [Golgi]. GalNAc transferase, Golgi apparatus, encoded by Galnt9.
- Protein-Linked Serine Or Threonine Residue (O-Glycosylation Site) [Golgi] + 5.32781 prot_O08832 [cytoplasm] + Uridine-5'-Diphosphate-N-Acetyl-D-Galactosamine [Golgi] -> Tn Antigen [Golgi] + H+ [Golgi] + Uridine Diphosphate [Golgi]. GalNAc transferase, Golgi apparatus, encoded by Galnt4.
- Protein-Linked Serine Or Threonine Residue (O-Glycosylation Site) [Golgi] + 240.003 prot_Q3TXV9 [cytoplasm] + Uridine-5'-Diphosphate-N-Acetyl-D-Galactosamine [Golgi] -> Tn Antigen [Golgi] + H+ [Golgi] + Uridine Diphosphate [Golgi]. GalNAc transferase, Golgi apparatus, encoded by Galnt10.
- Protein-Linked Serine Or Threonine Residue (O-Glycosylation Site) [Golgi] + 222.163 prot_A2RRI8 [cytoplasm] + Uridine-5'-Diphosphate-N-Acetyl-D-Galactosamine [Golgi] -> Tn Antigen [Golgi] + H+ [Golgi] + Uridine Diphosphate [Golgi]. GalNAc transferase, Golgi apparatus, encoded by Galnt13.
- Protein-Linked Serine Or Threonine Residue (O-Glycosylation Site) [Golgi] + 5.72663 prot_Q8C7U7 [cytoplasm] + Uridine-5'-Diphosphate-N-Acetyl-D-Galactosamine [Golgi] -> Tn Antigen [Golgi] + H+ [Golgi] + Uridine Diphosphate [Golgi]. GalNAc transferase, Golgi apparatus, encoded by Galnt6.
- Protein-Linked Serine Or Threonine Residue (O-Glycosylation Site) [Golgi] + 8.73144 prot_Q9D4M9 [cytoplasm] + Uridine-5'-Diphosphate-N-Acetyl-D-Galactosamine [Golgi] -> Tn Antigen [Golgi] + H+ [Golgi] + Uridine Diphosphate [Golgi]. GalNAc transferase, Golgi apparatus, encoded by Galnt15.
- Protein-Linked Serine Or Threonine Residue (O-Glycosylation Site) [Golgi] + 367.194 prot_Q14B51 [cytoplasm] + Uridine-5'-Diphosphate-N-Acetyl-D-Galactosamine [Golgi] -> Tn Antigen [Golgi] + H+ [Golgi] + Uridine Diphosphate [Golgi]. GalNAc transferase, Golgi apparatus, encoded by Galnt5.

Genes: A4gnt, Gcnt3, Gcnt1, Gcnt4, B3gnt6, Galnt12, Galnt2, Galnt7, Galnt14, Galnt11, Galnt3, Galnt1, Galnt9, Galnt4, Galnt10, Galnt13, Galnt6, Galnt15, Galnt5, C1galt1, St6galnac1, St3gal1